Path2Models BMID000000142398: Ubiquinone and other terpenoid-quinone biosynthesis
Organism: Chlamydia trachomatis L1/115
12 reactions and 4 genes.
The model assigns no subsystems; reactions are grouped by the KEGG pathway of their KEGG reaction, so a group may be only a fragment of its pathway. Arrows are two-way because the pipeline did not curate directions.

reaction | equation | compartment | EC | gene rule | PMID
4-hydroxy-3-polyprenylbenzoate carboxy-lyase | H(+) + 4-Hydroxy-3-polyprenylbenzoate <-> CO(2) + 2-Polyprenylphenol | intracellular | 4.1.1.- | L1115_00223 | -
3-octaprenyl-4-hydroxybenzoate carboxy-lyase | H(+) + 4-hydroxy-3-octaprenylbenzoate <-> CO(2) + 2-octaprenylphenol | intracellular | 4.1.1.- | L1115_00223 or MetaCyc_GJU4_231_MONOMER | -
R04987 | 3-(all-trans-octaprenyl)benzene-1,2-diol + H2O + NADP(+) <-> H(+) + 2-octaprenylphenol + dioxygen + NADPH | intracellular | 1.14.13.- | - | -
R06859 | H(+) + Phylloquinone + S-adenosyl-L-homocysteine <-> S-adenosyl-L-methionine + demethylphylloquinone | intracellular | 2.1.1.163 | L1115_00447 | -
S-adenosyl-L-methione:demethylmenaquinone methyltransferase | H(+) + S-adenosyl-L-homocysteine + Menaquinone <-> S-adenosyl-L-methionine + 2-Demethylmenaquinone | intracellular | 2.1.1.163 | L1115_00447 | -
R08774 | S-adenosyl-L-homocysteine + 2-Polyprenyl-3-methyl-6-methoxy-1,4-benzoquinone <-> S-adenosyl-L-methionine + 2-Polyprenyl-6-methoxy-1,4-benzoquinone | intracellular | 2.1.1.201 | L1115_00447 | -
methyltransferase | H(+) + S-adenosyl-L-homocysteine + 2-Octaprenyl-3-methyl-6-methoxy-1,4-benzoquinone <-> S-adenosyl-L-methionine + 6-methoxy-2-octaprenyl-1,4-benzoquinone | intracellular | 2.1.1.163, 2.1.1.201 | L1115_00447 | -
S-adenosyl-L-methionine:3-(all-trans-octaprenyl)benzene-1,2-diol 2-O-methyltransferase | H(+) + 2-methoxy-6-(all-trans-octaprenyl)phenol + S-adenosyl-L-homocysteine <-> S-adenosyl-L-methionine + 3-(all-trans-octaprenyl)benzene-1,2-diol | intracellular | 2.1.1.222, 2.1.1.64 | - | -
Polyisopentenylpyrolinate:4-hydroxybenzoate nonaprenyltransferase | H(+) + diphosphate(3-) + 4-Hydroxy-3-polyprenylbenzoate <-> 4-hydroxybenzoate + all-trans-Polyprenyl diphosphate | intracellular | 2.5.1.-, 2.5.1.39 | L1115_00222 | -
all-trans-octaprenyl-diphosphate:4-hydroxybenzoate 3-octaprenyltransferase | 4-hydroxybenzoate + all-trans-Octaprenyl diphosphate <-> diphosphate(3-) + 4-hydroxy-3-octaprenylbenzoate | intracellular | 2.5.1.-, 2.5.1.39 | L1115_00222 | -
R05616 | all-trans-Hexaprenyl diphosphate + 4-hydroxybenzoate <-> diphosphate(3-) + 3-hexaprenyl-4-hydroxybenzoate | intracellular | 2.5.1.-, 2.5.1.39 | - | -
solanesyl-diphosphate:4-hydroxybenzoate nonaprenyltransferase | H(+) + diphosphate(3-) + nonaprenyl-4-hydroxybenzoate <-> 4-hydroxybenzoate + Solanesyl diphosphate | intracellular | 2.5.1.39 | - | -